Fatty acid synthesis in Enterococcus durans ERR2230121
Subsystem of AGORA2 Enterococcus durans ERR2230121, a genome-scale metabolic model of Enterococcus durans ERR2230121, version 2.01. It holds 101 reactions and 7 genes.

reaction | equation | compartment | EC | gene rule | PMID
3OAS2M3: 2-methylpropionyl-ACPmalonyl-[acyl-carrier-protein] C-acyltransferase (decarboxylating) | 2-methylpropionyl-ACP,isobutyryl-ACP + proton + Malonyl-[acyl-carrier protein] -> 4-methyl-3-oxo-pentanoyl-ACP + acyl carrier protein + Carbon dioxide | cytosol | 2.3.1.41 | ERR2230121.contigs.RAST.CDS.2237 and ERR2230121.contigs.RAST.CDS.2233 | -
3OAR4M5: 4-methyl-3-oxo-pentanoyl-ACPNADP+ oxidoreductase | 4-methyl-3-oxo-pentanoyl-ACP + proton + Nicotinamide adenine dinucleotide phosphate - reduced <-> 4-methyl-3-hydroxy-pentanoyl-ACP + Nicotinamide adenine dinucleotide phosphate | cytosol | 1.1.1.100 | ERR2230121.contigs.RAST.CDS.2513 or ERR2230121.contigs.RAST.CDS.2234 | -
3OAS3M4: 3-methylbutanoyl-ACPmalonyl-[acyl-carrier-protein] C-acyltransferase (decarboxylating) | 3-methylbutanoyl-ACP,isovaleryl-ACP + proton + Malonyl-[acyl-carrier protein] -> 5-methyl-3-oxo-hexanoyl-ACP + acyl carrier protein + Carbon dioxide | cytosol | 2.3.1.41 | ERR2230121.contigs.RAST.CDS.2233 and ERR2230121.contigs.RAST.CDS.2237 | -
3OAR5M6: 5-methyl-3-oxo-hexanoyl-ACPNADP+ oxidoreductase | 5-methyl-3-oxo-hexanoyl-ACP + proton + Nicotinamide adenine dinucleotide phosphate - reduced <-> 5-methyl-3-hydroxy-hexanoyl-ACP + Nicotinamide adenine dinucleotide phosphate | cytosol | 1.1.1.100 | ERR2230121.contigs.RAST.CDS.2513 or ERR2230121.contigs.RAST.CDS.2234 | -
3HAD5M6: 5-methyl-3-hydroxy-hexanoyl-ACP hydro-lyase | 5-methyl-3-hydroxy-hexanoyl-ACP -> 5-methyl-trans-hex-2-enoyl-ACP + Water | cytosol | 4.2.1.59 | - | -
EAR5M6x: 5-methyl-trans-hex-2-enoyl-ACPNAD+ oxidoreductase (A-specific) | 5-methyl-trans-hex-2-enoyl-ACP + proton + Nicotinamide adenine dinucleotide - reduced -> 5-methyl-hexanoyl-ACP + Nicotinamide adenine dinucleotide | cytosol | 1.3.1.9 | ERR2230121.contigs.RAST.CDS.1877 | -
3OAS5M6: 5-methyl-hexanoyl-ACPmalonyl-[acyl-carrier-protein] C-acyltransferase (decarboxylating) | 5-methyl-hexanoyl-ACP + proton + Malonyl-[acyl-carrier protein] -> 7-methyl-3-oxo-octanoyl-ACP + acyl carrier protein + Carbon dioxide | cytosol | 2.3.1.41 | ERR2230121.contigs.RAST.CDS.2237 and ERR2230121.contigs.RAST.CDS.2233 | -
3OAR7M8: 7-methyl-3-oxo-octanoyl-ACPNADP+ oxidoreductase | 7-methyl-3-oxo-octanoyl-ACP + proton + Nicotinamide adenine dinucleotide phosphate - reduced <-> 7-methyl-3-hydroxy-octanoyl-ACP + Nicotinamide adenine dinucleotide phosphate | cytosol | 1.1.1.100 | ERR2230121.contigs.RAST.CDS.2234 or ERR2230121.contigs.RAST.CDS.2513 | -
3HAD7M8: 7-methyl-3-hydroxy-octanoyl-ACP hydro-lyase | 7-methyl-3-hydroxy-octanoyl-ACP -> 7-methyl-trans-oct-2-enoyl-ACP + Water | cytosol | 4.2.1.59 | - | -
EAR7M8x: 7-methyl-trans-oct-2-enoyl-ACPNAD+ oxidoreductase (A-specific) | 7-methyl-trans-oct-2-enoyl-ACP + proton + Nicotinamide adenine dinucleotide - reduced -> 7-methyl-octanoyl-ACP + Nicotinamide adenine dinucleotide | cytosol | 1.3.1.9 | ERR2230121.contigs.RAST.CDS.1877 | -
3OAS7M8: 7-methyl-octanoyl-ACPmalonyl-[acyl-carrier-protein] C-acyltransferase (decarboxylating) | 7-methyl-octanoyl-ACP + proton + Malonyl-[acyl-carrier protein] -> 9-methyl-3-oxo-decanoyl-ACP + acyl carrier protein + Carbon dioxide | cytosol | 2.3.1.41 | ERR2230121.contigs.RAST.CDS.2233 and ERR2230121.contigs.RAST.CDS.2237 | -
3OAR9M10: 9-methyl-3-oxo-decanoyl-ACPNADP+ oxidoreductase | 9-methyl-3-oxo-decanoyl-ACP + proton + Nicotinamide adenine dinucleotide phosphate - reduced <-> 9-methyl-3-hydroxy-decanoyl-ACP + Nicotinamide adenine dinucleotide phosphate | cytosol | 1.1.1.100 | ERR2230121.contigs.RAST.CDS.2513 or ERR2230121.contigs.RAST.CDS.2234 | -
3HAD9M10: 9-methyl-3-hydroxy-decanoyl-ACP hydro-lyase | 9-methyl-3-hydroxy-decanoyl-ACP -> 9-methyl-trans-dec-2-enoyl-ACP + Water | cytosol | 4.2.1.59 | - | -
EAR9M10x: 9-methyl-trans-dec-2-enoyl-ACPNAD+ oxidoreductase (A-specific) | 9-methyl-trans-dec-2-enoyl-ACP + proton + Nicotinamide adenine dinucleotide - reduced -> 9-methyl-decanoyl-ACP + Nicotinamide adenine dinucleotide | cytosol | 1.3.1.9 | ERR2230121.contigs.RAST.CDS.1877 | -
3OAS9M10: 9-methyl-decanoyl-ACPmalonyl-[acyl-carrier-protein] C-acyltransferase (decarboxylating) | 9-methyl-decanoyl-ACP + proton + Malonyl-[acyl-carrier protein] -> 11-methyl-3-oxo-dodecanoyl-ACP + acyl carrier protein + Carbon dioxide | cytosol | 2.3.1.41 | ERR2230121.contigs.RAST.CDS.2237 and ERR2230121.contigs.RAST.CDS.2233 | -
3OAR11M12: 11-methyl-3-oxo-dodecanoyl-ACPNADP+ oxidoreductase | 11-methyl-3-oxo-dodecanoyl-ACP + proton + Nicotinamide adenine dinucleotide phosphate - reduced <-> 11-methyl-3-hydroxy-dodecanoyl-ACP + Nicotinamide adenine dinucleotide phosphate | cytosol | 1.1.1.100 | ERR2230121.contigs.RAST.CDS.2234 or ERR2230121.contigs.RAST.CDS.2513 | -
3HAD11M12: 11-methyl-3-hydroxy-dodecanoyl-ACP hydro-lyase | 11-methyl-3-hydroxy-dodecanoyl-ACP -> 11-methyl-trans-dodec-2-enoyl-ACP + Water | cytosol | 4.2.1.59 | - | -
EAR11M12x: 11-methyl-trans-dodec-2-enoyl-ACPNAD+ oxidoreductase (A-specific) | 11-methyl-trans-dodec-2-enoyl-ACP + proton + Nicotinamide adenine dinucleotide - reduced -> 11-methyl-dodecanoyl-ACP + Nicotinamide adenine dinucleotide | cytosol | 1.3.1.9 | ERR2230121.contigs.RAST.CDS.1877 | -
3OAS11M12: 11-methyl-dodecanoyl-ACPmalonyl-[acyl-carrier-protein] C-acyltransferase (decarboxylating) | 11-methyl-dodecanoyl-ACP + proton + Malonyl-[acyl-carrier protein] -> 13-methyl-3-oxo-tetra-decanoyl-ACP + acyl carrier protein + Carbon dioxide | cytosol | 2.3.1.41 | ERR2230121.contigs.RAST.CDS.2237 and ERR2230121.contigs.RAST.CDS.2233 | -
3OAR13M14: 13-methyl-3-oxo-tetra-decanoyl-ACPNADP+ oxidoreductase | 13-methyl-3-oxo-tetra-decanoyl-ACP + proton + Nicotinamide adenine dinucleotide phosphate - reduced <-> 13-methyl-3-hydroxy-tetra-decanoyl-ACP + Nicotinamide adenine dinucleotide phosphate | cytosol | 1.1.1.100 | ERR2230121.contigs.RAST.CDS.2234 or ERR2230121.contigs.RAST.CDS.2513 | -
3HAD13M14: 13-methyl-3-hydroxy-tetra-decanoyl-ACP hydro-lyase | 13-methyl-3-hydroxy-tetra-decanoyl-ACP -> 13-methyl-trans-tetra-dec-2-enoyl-ACP + Water | cytosol | 4.2.1.59 | - | -
EAR13M14x: 13-methyl-trans-tetra-dec-2-enoyl-ACPNAD+ oxidoreductase (A-specific) | 13-methyl-trans-tetra-dec-2-enoyl-ACP + proton + Nicotinamide adenine dinucleotide - reduced -> 13-methyl-tetra-decanoyl-ACP + Nicotinamide adenine dinucleotide | cytosol | 1.3.1.9 | ERR2230121.contigs.RAST.CDS.1877 | -
3OAS13M14: 13-methyl-tetra-decanoyl-ACPmalonyl-[acyl-carrier-protein] C-acyltransferase (decarboxylating) | 13-methyl-tetra-decanoyl-ACP + proton + Malonyl-[acyl-carrier protein] -> 15-methyl-3-oxo-hexa-decanoyl-ACP + acyl carrier protein + Carbon dioxide | cytosol | 2.3.1.41 | ERR2230121.contigs.RAST.CDS.2233 and ERR2230121.contigs.RAST.CDS.2237 | -
3OAR15M16: 15-methyl-3-oxo-hexa-decanoyl-ACPNADP+ oxidoreductase | 15-methyl-3-oxo-hexa-decanoyl-ACP + proton + Nicotinamide adenine dinucleotide phosphate - reduced <-> 15-methyl-3-hydroxy-hexa-decanoyl-ACP + Nicotinamide adenine dinucleotide phosphate | cytosol | 1.1.1.100 | ERR2230121.contigs.RAST.CDS.2513 or ERR2230121.contigs.RAST.CDS.2234 | -
3HAD15M16: 15-methyl-3-hydroxy-hexa-decanoyl-ACP hydro-lyase | 15-methyl-3-hydroxy-hexa-decanoyl-ACP -> 15-methyl-trans-hexa-dec-2-enoyl-ACP + Water | cytosol | 4.2.1.59 | - | -
EAR15M16x: 15-methyl-trans-hexa-dec-2-enoyl-ACPNAD+ oxidoreductase (A-specific) | 15-methyl-trans-hexa-dec-2-enoyl-ACP + proton + Nicotinamide adenine dinucleotide - reduced -> 15-methyl-hexa-decanoyl-ACP + Nicotinamide adenine dinucleotide | cytosol | 1.3.1.9 | ERR2230121.contigs.RAST.CDS.1877 | -
3OAS4M3O6: 4-methyl-3-oxo-hexanoyl-ACPmalonyl-[acyl-carrier-protein] C-acyltransferase (decarboxylating) | 2-methylbutanoyl-ACP,2-methylbutyryl-ACP + proton + Malonyl-[acyl-carrier protein] -> 4-methyl-3-oxo-hexanoyl-ACP + acyl carrier protein + Carbon dioxide | cytosol | 2.3.1.41 | ERR2230121.contigs.RAST.CDS.2237 and ERR2230121.contigs.RAST.CDS.2233 | -
3OAR4M6: 4-methyl-3-oxo-hexanoyl-ACPNADP+ oxidoreductase | 4-methyl-3-oxo-hexanoyl-ACP + proton + Nicotinamide adenine dinucleotide phosphate - reduced <-> 4-methyl-3-hydroxy-hexanoyl-ACP + Nicotinamide adenine dinucleotide phosphate | cytosol | 1.1.1.100 | ERR2230121.contigs.RAST.CDS.2513 or ERR2230121.contigs.RAST.CDS.2234 | -
3HAD4M6: 4-methyl-3-hydroxy-hexanoyl-ACP hydro-lyase | 4-methyl-3-hydroxy-hexanoyl-ACP -> 4-methyl-trans-hex-2-enoyl-ACP + Water | cytosol | 4.2.1.59 | - | -
EAR4M6x: 4-methyl-trans-hex-2-enoyl-ACPNAD+ oxidoreductase (A-specific) | 4-methyl-trans-hex-2-enoyl-ACP + proton + Nicotinamide adenine dinucleotide - reduced -> 4-methyl-hexanoyl-ACP + Nicotinamide adenine dinucleotide | cytosol | 1.3.1.9 | ERR2230121.contigs.RAST.CDS.1877 | -
3OAS4M6: 4-methyl-hexanoyl-ACPmalonyl-[acyl-carrier-protein] C-acyltransferase (decarboxylating) | 4-methyl-hexanoyl-ACP + proton + Malonyl-[acyl-carrier protein] -> 6-methyl-3-oxo-octanoyl-ACP + acyl carrier protein + Carbon dioxide | cytosol | 2.3.1.41 | ERR2230121.contigs.RAST.CDS.2237 and ERR2230121.contigs.RAST.CDS.2233 | -
3OAR6M8: 6-methyl-3-oxo-octanoyl-ACPNADP+ oxidoreductase | 6-methyl-3-oxo-octanoyl-ACP + proton + Nicotinamide adenine dinucleotide phosphate - reduced <-> 6-methyl-3-hydroxy-octanoyl-ACP + Nicotinamide adenine dinucleotide phosphate | cytosol | 1.1.1.100 | ERR2230121.contigs.RAST.CDS.2234 or ERR2230121.contigs.RAST.CDS.2513 | -
3HAD6M8: 6-methyl-3-hydroxy-octanoyl-ACP hydro-lyase | 6-methyl-3-hydroxy-octanoyl-ACP -> 6-methyl-trans-oct-2-enoyl-ACP + Water | cytosol | 4.2.1.59 | - | -
EAR6M8x: 6-methyl-trans-oct-2-enoyl-ACPNAD+ oxidoreductase (A-specific) | 6-methyl-trans-oct-2-enoyl-ACP + proton + Nicotinamide adenine dinucleotide - reduced -> 6-methyl-octanoyl-ACP + Nicotinamide adenine dinucleotide | cytosol | 1.3.1.9 | ERR2230121.contigs.RAST.CDS.1877 | -
3OAS6M8: 6-methyl-octanoyl-ACPmalonyl-[acyl-carrier-protein] C-acyltransferase (decarboxylating) | 6-methyl-octanoyl-ACP + proton + Malonyl-[acyl-carrier protein] -> 8-methyl-3-oxo-decanoyl-ACP + acyl carrier protein + Carbon dioxide | cytosol | 2.3.1.41 | ERR2230121.contigs.RAST.CDS.2233 and ERR2230121.contigs.RAST.CDS.2237 | -
3OAR8M10: 8-methyl-3-oxo-decanoyl-ACPNADP+ oxidoreductase | 8-methyl-3-oxo-decanoyl-ACP + proton + Nicotinamide adenine dinucleotide phosphate - reduced <-> 8-methyl-3-hydroxy-decanoyl-ACP + Nicotinamide adenine dinucleotide phosphate | cytosol | 1.1.1.100 | ERR2230121.contigs.RAST.CDS.2513 or ERR2230121.contigs.RAST.CDS.2234 | -
3HAD8M10: 8-methyl-3-hydroxy-decanoyl-ACP hydro-lyase | 8-methyl-3-hydroxy-decanoyl-ACP -> 8-methyl-trans-dec-2-enoyl-ACP + Water | cytosol | 4.2.1.59 | - | -
EAR8M10x: 8-methyl-trans-dec-2-enoyl-ACPNAD+ oxidoreductase (A-specific) | 8-methyl-trans-dec-2-enoyl-ACP + proton + Nicotinamide adenine dinucleotide - reduced -> 8-methyl-decanoyl-ACP + Nicotinamide adenine dinucleotide | cytosol | 1.3.1.9 | ERR2230121.contigs.RAST.CDS.1877 | -
3OAS8M10: 8-methyl-decanoyl-ACPmalonyl-[acyl-carrier-protein] C-acyltransferase (decarboxylating) | 8-methyl-decanoyl-ACP + proton + Malonyl-[acyl-carrier protein] -> 10-methyl-3-oxo-dodecanoyl-ACP + acyl carrier protein + Carbon dioxide | cytosol | 2.3.1.41 | ERR2230121.contigs.RAST.CDS.2233 and ERR2230121.contigs.RAST.CDS.2237 | -
3OAR10M12: 10-methyl-3-oxo-dodecanoyl-ACPNADP+ oxidoreductase | 10-methyl-3-oxo-dodecanoyl-ACP + proton + Nicotinamide adenine dinucleotide phosphate - reduced <-> 10-methyl-3-hydroxy-dodecanoyl-ACP + Nicotinamide adenine dinucleotide phosphate | cytosol | 1.1.1.100 | ERR2230121.contigs.RAST.CDS.2234 or ERR2230121.contigs.RAST.CDS.2513 | -
3HAD10M12: 10-methyl-3-hydroxy-dodecanoyl-ACP hydro-lyase | 10-methyl-3-hydroxy-dodecanoyl-ACP -> 10-methyl-trans-dodec-2-enoyl-ACP + Water | cytosol | 4.2.1.59 | - | -
EAR10M12x: 10-methyl-trans-dodec-2-enoyl-ACPNAD+ oxidoreductase (A-specific) | 10-methyl-trans-dodec-2-enoyl-ACP + proton + Nicotinamide adenine dinucleotide - reduced -> 10-methyl-dodecanoyl-ACP + Nicotinamide adenine dinucleotide | cytosol | 1.3.1.9 | ERR2230121.contigs.RAST.CDS.1877 | -
3OAS10M12: 10-methyl-dodecanoyl-ACPmalonyl-[acyl-carrier-protein] C-acyltransferase (decarboxylating) | 10-methyl-dodecanoyl-ACP + proton + Malonyl-[acyl-carrier protein] -> 12-methyl-3-oxo-tetra-decanoyl-ACP + acyl carrier protein + Carbon dioxide | cytosol | 2.3.1.41 | ERR2230121.contigs.RAST.CDS.2237 and ERR2230121.contigs.RAST.CDS.2233 | -
3OAR12M14: 12-methyl-3-oxo-tetra-decanoyl-ACPNADP+ oxidoreductase | 12-methyl-3-oxo-tetra-decanoyl-ACP + proton + Nicotinamide adenine dinucleotide phosphate - reduced <-> 12-methyl-3-hydroxy-tetra-decanoyl-ACP + Nicotinamide adenine dinucleotide phosphate | cytosol | 1.1.1.100 | ERR2230121.contigs.RAST.CDS.2234 or ERR2230121.contigs.RAST.CDS.2513 | -
3HAD12M14: 12-methyl-3-hydroxy-tetra-decanoyl-ACP hydro-lyase | 12-methyl-3-hydroxy-tetra-decanoyl-ACP -> 12-methyl-trans-tetra-dec-2-enoyl-ACP + Water | cytosol | 4.2.1.59 | - | -
EAR12M14x: 12-methyl-trans-tetra-dec-2-enoyl-ACPNAD+ oxidoreductase (A-specific) | 12-methyl-trans-tetra-dec-2-enoyl-ACP + proton + Nicotinamide adenine dinucleotide - reduced -> 12-methyl-tetra-decanoyl-ACP + Nicotinamide adenine dinucleotide | cytosol | 1.3.1.9 | ERR2230121.contigs.RAST.CDS.1877 | -
3OAS12M14: 12-methyl-tetra-decanoyl-ACPmalonyl-[acyl-carrier-protein] C-acyltransferase (decarboxylating) | 12-methyl-tetra-decanoyl-ACP + proton + Malonyl-[acyl-carrier protein] -> 14-methyl-3-oxo-hexa-decanoyl-ACP + acyl carrier protein + Carbon dioxide | cytosol | 2.3.1.41 | ERR2230121.contigs.RAST.CDS.2233 and ERR2230121.contigs.RAST.CDS.2237 | -
3OAR14M16: 14-methyl-3-oxo-hexa-decanoyl-ACPNADP+ oxidoreductase | 14-methyl-3-oxo-hexa-decanoyl-ACP + proton + Nicotinamide adenine dinucleotide phosphate - reduced <-> 14-methyl-3-hydroxy-hexa-decanoyl-ACP + Nicotinamide adenine dinucleotide phosphate | cytosol | 1.1.1.100 | ERR2230121.contigs.RAST.CDS.2234 or ERR2230121.contigs.RAST.CDS.2513 | -
3HAD14M16: 14-methyl-3-hydroxy-hexa-decanoyl-ACP hydro-lyase | 14-methyl-3-hydroxy-hexa-decanoyl-ACP -> 14-methyl-trans-hexa-dec-2-enoyl-ACP + Water | cytosol | 4.2.1.59 | - | -
EAR14M16x: 14-methyl-trans-hexa-dec-2-enoyl-ACPNAD+ oxidoreductase (A-specific) | 14-methyl-trans-hexa-dec-2-enoyl-ACP + proton + Nicotinamide adenine dinucleotide - reduced -> 14-methyl-hexa-decanoyl-ACP + Nicotinamide adenine dinucleotide | cytosol | 1.3.1.9 | ERR2230121.contigs.RAST.CDS.1877 | -
EAR100x: enoyl-[acyl-carrier-protein] reductase (NADH) (n-C10:0) | proton + Nicotinamide adenine dinucleotide - reduced + trans-Dec-2-enoyl-[acyl-carrier protein] -> Decanoyl-ACP (n-C10:0ACP) + Nicotinamide adenine dinucleotide | cytosol | 1.3.1.9 | ERR2230121.contigs.RAST.CDS.1877 | -
3OAS120: 3-oxoacyl-[acyl-carrier-protein] synthase (n-C12:0) | Decanoyl-ACP (n-C10:0ACP) + proton + Malonyl-[acyl-carrier protein] -> 3-Oxododecanoyl-[acyl-carrier protein] + acyl carrier protein + Carbon dioxide | cytosol | 2.3.1.41 | ERR2230121.contigs.RAST.CDS.2233 and ERR2230121.contigs.RAST.CDS.2237 | -
3OAR120: 3-oxoacyl-[acyl-carrier-protein] reductase (n-C12:0) | 3-Oxododecanoyl-[acyl-carrier protein] + proton + Nicotinamide adenine dinucleotide phosphate - reduced <-> (R)-3-Hydroxydodecanoyl-[acyl-carrier protein] + Nicotinamide adenine dinucleotide phosphate | cytosol | 1.1.1.100 | ERR2230121.contigs.RAST.CDS.2234 or ERR2230121.contigs.RAST.CDS.2513 | -
EAR10M11x: 10-methyl-trans-undec-2-enoyl-ACPNAD+ oxidoreductase (A-specific) | 10-methyl-trans-undec-2-enoyl-ACP + proton + Nicotinamide adenine dinucleotide - reduced -> 10-methyl-undecanoyl-ACP + Nicotinamide adenine dinucleotide | cytosol | 1.3.1.9 | ERR2230121.contigs.RAST.CDS.1877 | -
3OAS10M11: 10-methyl-undecanoyl-ACPmalonyl-[acyl-carrier-protein] C-acyltransferase (decarboxylating) | 10-methyl-undecanoyl-ACP + proton + Malonyl-[acyl-carrier protein] -> 12-methyl-3-oxo-tridecanoyl-ACP + acyl carrier protein + Carbon dioxide | cytosol | 2.3.1.41 | ERR2230121.contigs.RAST.CDS.2237 and ERR2230121.contigs.RAST.CDS.2233 | -
3OAR12M13: 12-methyl-3-oxo-tridecanoyl-ACPNADP+ oxidoreductase | 12-methyl-3-oxo-tridecanoyl-ACP + proton + Nicotinamide adenine dinucleotide phosphate - reduced <-> 12-methyl-3-hydroxy-tridecanoyl-ACP + Nicotinamide adenine dinucleotide phosphate | cytosol | 1.1.1.100 | ERR2230121.contigs.RAST.CDS.2513 or ERR2230121.contigs.RAST.CDS.2234 | -
EAR120x: enoyl-[acyl-carrier-protein] reductase (NADH) (n-C12:0) | proton + Nicotinamide adenine dinucleotide - reduced + trans-Dodec-2-enoyl-[acyl-carrier protein] -> Dodecanoyl-ACP (n-C12:0ACP) + Nicotinamide adenine dinucleotide | cytosol | 1.3.1.9 | ERR2230121.contigs.RAST.CDS.1877 | -
3OAS140: 3-oxoacyl-[acyl-carrier-protein] synthase (n-C14:0) | Dodecanoyl-ACP (n-C12:0ACP) + proton + Malonyl-[acyl-carrier protein] -> 3-Oxotetradecanoyl-[acyl-carrier protein] + acyl carrier protein + Carbon dioxide | cytosol | 2.3.1.41 | ERR2230121.contigs.RAST.CDS.2237 and ERR2230121.contigs.RAST.CDS.2233 | -
3OAR140: 3-oxoacyl-[acyl-carrier-protein] reductase (n-C14:0) | 3-Oxotetradecanoyl-[acyl-carrier protein] + proton + Nicotinamide adenine dinucleotide phosphate - reduced <-> (R)-3-Hydroxytetradecanoyl-[acyl-carrier protein] + Nicotinamide adenine dinucleotide phosphate | cytosol | 1.1.1.100 | ERR2230121.contigs.RAST.CDS.2234 or ERR2230121.contigs.RAST.CDS.2513 | -
EAR12M13x: 12-methyl-trans-tridec-2-enoyl-ACPNAD+ oxidoreductase (A-specific) | 12-methyl-trans-tridec-2-enoyl-ACP + proton + Nicotinamide adenine dinucleotide - reduced -> 12-methyl-tridecanoyl-ACP + Nicotinamide adenine dinucleotide | cytosol | 1.3.1.9 | ERR2230121.contigs.RAST.CDS.1877 | -
3OAS12M13: 12-methyl-tridecanoyl-ACPmalonyl-[acyl-carrier-protein] C-acyltransferase (decarboxylating) | 12-methyl-tridecanoyl-ACP + proton + Malonyl-[acyl-carrier protein] -> 14-methyl-3-oxo-pentadecanoyl-ACP + acyl carrier protein + Carbon dioxide | cytosol | 2.3.1.41 | ERR2230121.contigs.RAST.CDS.2233 and ERR2230121.contigs.RAST.CDS.2237 | -
3OAR14M15: 14-methyl-3-oxo-pentadecanoyl-ACPNADP+ oxidoreductase | 14-methyl-3-oxo-pentadecanoyl-ACP + proton + Nicotinamide adenine dinucleotide phosphate - reduced <-> 14-methyl-3-hydroxy-pentadecanoyl-ACP + Nicotinamide adenine dinucleotide phosphate | cytosol | 1.1.1.100 | ERR2230121.contigs.RAST.CDS.2234 or ERR2230121.contigs.RAST.CDS.2513 | -
EAR140x: enoyl-[acyl-carrier-protein] reductase (NADH) (n-C14:0) | proton + Nicotinamide adenine dinucleotide - reduced + trans-Tetradec-2-enoyl-[acyl-carrier protein] -> Myristoyl-ACP (n-C14:0ACP) + Nicotinamide adenine dinucleotide | cytosol | 1.3.1.9 | ERR2230121.contigs.RAST.CDS.1877 | -
3OAS160: 3-oxoacyl-[acyl-carrier-protein] synthase (n-C16:0) | proton + Malonyl-[acyl-carrier protein] + Myristoyl-ACP (n-C14:0ACP) -> 3-Oxohexadecanoyl-[acyl-carrier protein] + acyl carrier protein + Carbon dioxide | cytosol | 2.3.1.41 | ERR2230121.contigs.RAST.CDS.2237 and ERR2230121.contigs.RAST.CDS.2233 | -
3OAR160: 3-oxoacyl-[acyl-carrier-protein] reductase (n-C16:0) | 3-Oxohexadecanoyl-[acyl-carrier protein] + proton + Nicotinamide adenine dinucleotide phosphate - reduced <-> R-3-hydroxypalmitoyl-[acyl-carrier protein] + Nicotinamide adenine dinucleotide phosphate | cytosol | 1.1.1.100 | ERR2230121.contigs.RAST.CDS.2513 or ERR2230121.contigs.RAST.CDS.2234 | -
EAR14M15x: 14-methyl-trans-pentadec-2-enoyl-ACPNAD+ oxidoreductase (A-specific) | 14-methyl-trans-pentadec-2-enoyl-ACP + proton + Nicotinamide adenine dinucleotide - reduced -> 14-methyl-pentadecanoyl-ACP + Nicotinamide adenine dinucleotide | cytosol | 1.3.1.9 | ERR2230121.contigs.RAST.CDS.1877 | -
EAR160x: enoyl-[acyl-carrier-protein] reductase (NADH) (n-C16:0) | proton + Nicotinamide adenine dinucleotide - reduced + trans-Hexadec-2-enoyl-[acyl-carrier protein] -> Nicotinamide adenine dinucleotide + Palmitoyl-ACP (n-C16:0ACP) | cytosol | 1.3.1.9 | ERR2230121.contigs.RAST.CDS.1877 | -
3OAS180: 3-oxoacyl-[acyl-carrier-protein] synthase (n-C18:0) | proton + Malonyl-[acyl-carrier protein] + Palmitoyl-ACP (n-C16:0ACP) -> 3-Oxooctadecanoyl-[acyl-carrier protein] + acyl carrier protein + Carbon dioxide | cytosol | 2.3.1.41 | ERR2230121.contigs.RAST.CDS.2237 and ERR2230121.contigs.RAST.CDS.2233 | -
3OAR180: 3-oxoacyl-[acyl-carrier-protein] reductase (n-C18:0) | 3-Oxooctadecanoyl-[acyl-carrier protein] + proton + Nicotinamide adenine dinucleotide phosphate - reduced <-> (R)-3-Hydroxyoctadecanoyl-[acyl-carrier protein] + Nicotinamide adenine dinucleotide phosphate | cytosol | 1.1.1.100 | ERR2230121.contigs.RAST.CDS.2513 or ERR2230121.contigs.RAST.CDS.2234 | -
EAR180x: enoyl-[acyl-carrier-protein] reductase (NADH) (n-C18:0) | proton + Nicotinamide adenine dinucleotide - reduced + trans-octadec-2-enoyl-[acyl-carrier protein] -> Nicotinamide adenine dinucleotide + Octadecanoyl-ACP (n-C18:0ACP) | cytosol | 1.3.1.9 | ERR2230121.contigs.RAST.CDS.1877 | -
EAR40x: enoyl-[acyl-carrier-protein] reductase (NADH) (n-C4:0) | But-2-enoyl-[acyl-carrier protein] + proton + Nicotinamide adenine dinucleotide - reduced -> Butyryl-ACP (n-C4:0ACP) + Nicotinamide adenine dinucleotide | cytosol | 1.3.1.9 | ERR2230121.contigs.RAST.CDS.1877 | -
3OAS60: 3-oxoacyl-[acyl-carrier-protein] synthase (n-C6:0) | Butyryl-ACP (n-C4:0ACP) + proton + Malonyl-[acyl-carrier protein] -> 3-Oxohexanoyl-[acyl-carrier protein] + acyl carrier protein + Carbon dioxide | cytosol | 2.3.1.41 | ERR2230121.contigs.RAST.CDS.2233 and ERR2230121.contigs.RAST.CDS.2237 | -
3OAR60: 3-oxoacyl-[acyl-carrier-protein] reductase (n-C6:0) | 3-Oxohexanoyl-[acyl-carrier protein] + proton + Nicotinamide adenine dinucleotide phosphate - reduced <-> (R)-3-Hydroxyhexanoyl-[acyl-carrier protein] + Nicotinamide adenine dinucleotide phosphate | cytosol | 1.1.1.100 | ERR2230121.contigs.RAST.CDS.2513 or ERR2230121.contigs.RAST.CDS.2234 | -
EAR4M5x: 4-methyl-trans-pent-2-enoyl-ACPNAD+ oxidoreductase (A-specific) | 4-methyl-trans-pent-2-enoyl-ACP + proton + Nicotinamide adenine dinucleotide - reduced -> 4-methyl-pentanoyl-ACP + Nicotinamide adenine dinucleotide | cytosol | 1.3.1.9 | ERR2230121.contigs.RAST.CDS.1877 | -
3OAS4M5: 4-methyl-pentanoyl-ACPmalonyl-[acyl-carrier-protein] C-acyltransferase (decarboxylating) | 4-methyl-pentanoyl-ACP + proton + Malonyl-[acyl-carrier protein] -> 6-methyl-3-oxo-heptanoyl-ACP + acyl carrier protein + Carbon dioxide | cytosol | 2.3.1.41 | ERR2230121.contigs.RAST.CDS.2237 and ERR2230121.contigs.RAST.CDS.2233 | -
3OAR6M7: 6-methyl-3-oxo-heptanoyl-ACPNADP+ oxidoreductase | 6-methyl-3-oxo-heptanoyl-ACP + proton + Nicotinamide adenine dinucleotide phosphate - reduced <-> 6-methyl-3-hydroxy-heptanoyl-ACP + Nicotinamide adenine dinucleotide phosphate | cytosol | 1.1.1.100 | ERR2230121.contigs.RAST.CDS.2513 or ERR2230121.contigs.RAST.CDS.2234 | -
EAR60x: enoyl-[acyl-carrier-protein] reductase (NADH) (n-C6:0) | proton + Nicotinamide adenine dinucleotide - reduced + trans-Hex-2-enoyl-[acyl-carrier protein] -> Hexanoyl-ACP (n-C6:0ACP) + Nicotinamide adenine dinucleotide | cytosol | 1.3.1.9 | ERR2230121.contigs.RAST.CDS.1877 | -
3OAS80: 3-oxoacyl-[acyl-carrier-protein] synthase (n-C8:0) | proton + Hexanoyl-ACP (n-C6:0ACP) + Malonyl-[acyl-carrier protein] -> 3-Oxooctanoyl-[acyl-carrier protein] + acyl carrier protein + Carbon dioxide | cytosol | 2.3.1.41 | ERR2230121.contigs.RAST.CDS.2233 and ERR2230121.contigs.RAST.CDS.2237 | -
3OAR80: 3-oxoacyl-[acyl-carrier-protein] reductase (n-C8:0) | 3-Oxooctanoyl-[acyl-carrier protein] + proton + Nicotinamide adenine dinucleotide phosphate - reduced <-> (R)-3-Hydroxyoctanoyl-[acyl-carrier protein] + Nicotinamide adenine dinucleotide phosphate | cytosol | 1.1.1.100 | ERR2230121.contigs.RAST.CDS.2513 or ERR2230121.contigs.RAST.CDS.2234 | -
EAR6M7x: 6-methyl-trans-hept-2-enoyl-ACPNAD+ oxidoreductase (A-specific) | 6-methyl-trans-hept-2-enoyl-ACP + proton + Nicotinamide adenine dinucleotide - reduced -> 6-methyl-heptanoyl-ACP + Nicotinamide adenine dinucleotide | cytosol | 1.3.1.9 | ERR2230121.contigs.RAST.CDS.1877 | -
3OAS6M7: 6-methyl-heptanoyl-ACPmalonyl-[acyl-carrier-protein] C-acyltransferase (decarboxylating) | 6-methyl-heptanoyl-ACP + proton + Malonyl-[acyl-carrier protein] -> 8-methyl-3-oxo-nonanoyl-ACP + acyl carrier protein + Carbon dioxide | cytosol | 2.3.1.41 | ERR2230121.contigs.RAST.CDS.2237 and ERR2230121.contigs.RAST.CDS.2233 | -
3OAR8M9: 8-methyl-3-oxo-nonanoyl-ACPNADP+ oxidoreductase | 8-methyl-3-oxo-nonanoyl-ACP + proton + Nicotinamide adenine dinucleotide phosphate - reduced <-> 8-methyl-3-hydroxy-nonanoyl-ACP + Nicotinamide adenine dinucleotide phosphate | cytosol | 1.1.1.100 | ERR2230121.contigs.RAST.CDS.2513 or ERR2230121.contigs.RAST.CDS.2234 | -
EAR80x: enoyl-[acyl-carrier-protein] reductase (NADH) (n-C8:0) | proton + Nicotinamide adenine dinucleotide - reduced + trans-Oct-2-enoyl-[acyl-carrier protein] -> Nicotinamide adenine dinucleotide + Octanoyl-ACP (n-C8:0ACP) | cytosol | 1.3.1.9 | ERR2230121.contigs.RAST.CDS.1877 | -
3OAS100: 3-oxoacyl-[acyl-carrier-protein] synthase (n-C10:0) | proton + Malonyl-[acyl-carrier protein] + Octanoyl-ACP (n-C8:0ACP) -> 3-Oxodecanoyl-[acyl-carrier protein] + acyl carrier protein + Carbon dioxide | cytosol | 2.3.1.41 | ERR2230121.contigs.RAST.CDS.2233 and ERR2230121.contigs.RAST.CDS.2237 | -
3OAR100: 3-oxoacyl-[acyl-carrier-protein] reductase (n-C10:0) | 3-Oxodecanoyl-[acyl-carrier protein] + proton + Nicotinamide adenine dinucleotide phosphate - reduced <-> (R)-3-Hydroxydecanoyl-[acyl-carrier protein] + Nicotinamide adenine dinucleotide phosphate | cytosol | 1.1.1.100 | ERR2230121.contigs.RAST.CDS.2234 or ERR2230121.contigs.RAST.CDS.2513 | -
EAR8M9x: 8-methyl-trans-non-2-enoyl-ACPNAD+ oxidoreductase (A-specific) | 8-methyl-trans-non-2-enoyl-ACP + proton + Nicotinamide adenine dinucleotide - reduced -> 8-methyl-nonanoyl-ACP + Nicotinamide adenine dinucleotide | cytosol | 1.3.1.9 | ERR2230121.contigs.RAST.CDS.1877 | -
3OAS8M9: 8-methyl-nonanoyl-ACPmalonyl-[acyl-carrier-protein] C-acyltransferase (decarboxylating) | 8-methyl-nonanoyl-ACP + proton + Malonyl-[acyl-carrier protein] -> 10-methyl-3-oxo-undecanoyl-ACP + acyl carrier protein + Carbon dioxide | cytosol | 2.3.1.41 | ERR2230121.contigs.RAST.CDS.2237 and ERR2230121.contigs.RAST.CDS.2233 | -
3OAR10M11: 10-methyl-3-oxo-undecanoyl-ACPNADP+ oxidoreductase | 10-methyl-3-oxo-undecanoyl-ACP + proton + Nicotinamide adenine dinucleotide phosphate - reduced <-> 10-methyl-3-hydroxy-undecanoyl-ACP + Nicotinamide adenine dinucleotide phosphate | cytosol | 1.1.1.100 | ERR2230121.contigs.RAST.CDS.2513 or ERR2230121.contigs.RAST.CDS.2234 | -
FACOAL140i: Fatty-Acid- Coenzyme A Ligase (Tetradecanoate) | ATP + Coenzyme A + tetradecanoate (n-C14:0) -> AMP + Diphosphate + Tetradecanoyl-CoA (n-C14:0CoA) | cytosol | 6.2.1.3 | ERR2230121.contigs.RAST.CDS.1518 or ERR2230121.contigs.RAST.CDS.1519 | -
FACOAL160i: C160 Fatty Acid Activation | ATP + Coenzyme A + Hexadecanoate (n-C16:0) -> AMP + Palmitoyl-CoA (n-C16:0CoA) + Diphosphate | cytosol | 6.2.1.3 | ERR2230121.contigs.RAST.CDS.1518 or ERR2230121.contigs.RAST.CDS.1519 | -
FACOAL161: Fatty-Acid- Coenzyme A Ligase (Hexadecenoate) | ATP + Coenzyme A + Hexadecenoate (n-C16:1) <-> AMP + Hexadecenoyl-CoA (n-C16:1CoA) + Diphosphate | cytosol | - | ERR2230121.contigs.RAST.CDS.1519 or ERR2230121.contigs.RAST.CDS.1518 | -
FACOAL180i: C180 Fatty Acid Activation | ATP + Coenzyme A + octadecanoate (n-C18:0) -> AMP + Diphosphate + Stearoyl-CoA (n-C18:0CoA) | cytosol | 6.2.1.3 | ERR2230121.contigs.RAST.CDS.1519 or ERR2230121.contigs.RAST.CDS.1518 | -
FACOAL181i: C181 Fatty Acid Activation | ATP + Coenzyme A + octadecenoate (n-C18:1) -> AMP + Octadecenoyl-CoA (n-C18:1CoA) + Diphosphate | cytosol | 6.2.1.3 | ERR2230121.contigs.RAST.CDS.1519 or ERR2230121.contigs.RAST.CDS.1518 | -
FACOALAI15: fatty-acid--CoA ligase (ANTEISO15) | ATP + Coenzyme A + Fatty acid (Anteiso-C15:0) <-> fa4coa,Anteiso-C15:0 CoA Anteisopentadecanoyl-CoA + AMP + Diphosphate | cytosol | 6.2.1.3 | ERR2230121.contigs.RAST.CDS.1519 or ERR2230121.contigs.RAST.CDS.1518 | -
FACOALAI17: fatty-acid--CoA ligase (ANTEISO17) | ATP + Coenzyme A + Fatty acid (Anteiso-C17:0) <-> fa12coa,Anteiso-C17:0 CoA Anteisoheptadecanoyl-CoA + AMP + Diphosphate | cytosol | 6.2.1.3 | ERR2230121.contigs.RAST.CDS.1518 or ERR2230121.contigs.RAST.CDS.1519 | -
FACOALI14: fatty-acid--CoA ligase (ISO14) | ATP + Coenzyme A + Fatty acid (Iso-C14:0) <-> AMP + fa1coa,Iso-C14:0 CoA Isotetradecanoyl-CoA + Diphosphate | cytosol | 6.2.1.3 | ERR2230121.contigs.RAST.CDS.1519 or ERR2230121.contigs.RAST.CDS.1518 | -
FACOALI15: fatty-acid--CoA ligase (ISO15) | ATP + Coenzyme A + Fatty acid (Iso-C15:0) <-> AMP + fa3coa,Iso-C15:0 CoA Isopentadecanoyl-CoA + Diphosphate | cytosol | 6.2.1.3 | ERR2230121.contigs.RAST.CDS.1518 or ERR2230121.contigs.RAST.CDS.1519 | -
FACOALI16: fatty-acid--CoA ligase (ISO16) | ATP + Coenzyme A + Fatty acid (iso-C16:0) <-> AMP + fa6coa,Iso-C16:0 CoA Isohexadecanoyl-CoA + Diphosphate | cytosol | 6.2.1.3 | ERR2230121.contigs.RAST.CDS.1519 or ERR2230121.contigs.RAST.CDS.1518 | -
FACOALI17: fatty-acid--CoA ligase (ISO17) | ATP + Coenzyme A + Fatty acid (Iso-C17:0) <-> AMP + fa11coa, Iso-C17:0 CoA Isoheptadecanoyl-CoA + Diphosphate | cytosol | 6.2.1.3 | ERR2230121.contigs.RAST.CDS.1518 or ERR2230121.contigs.RAST.CDS.1519 | -
KAS14: beta-ketoacyl-ACP synthase | Acetyl-ACP + proton + Malonyl-[acyl-carrier protein] -> acyl carrier protein + Acetoacetyl-ACP + Carbon dioxide | cytosol | 2.3.1.41 | ERR2230121.contigs.RAST.CDS.2233 and ERR2230121.contigs.RAST.CDS.2237 | -
3OAR40: 3-oxoacyl-[acyl-carrier-protein] reductase (n-C4:0) | Acetoacetyl-ACP + proton + Nicotinamide adenine dinucleotide phosphate - reduced <-> (3R)-3-Hydroxyacyl-[acyl-carrier protein] + Nicotinamide adenine dinucleotide phosphate | cytosol | 1.1.1.100 | ERR2230121.contigs.RAST.CDS.2234 or ERR2230121.contigs.RAST.CDS.2513 | -